Propanoate metabolism - Bifidobacterium catenulatum subsp. puerorum PV20-2
KEGG pathway bka00640
Organism: Bifidobacterium catenulatum subsp. puerorum PV20-2 (Prokaryotes > Bacteria > Actinomycetota > Bifidobacterium)
Derived from the reference map by orthology, which does not show that the pathway is active here.
Only part of this genome's gene assignments is listed here.
Class: Metabolism > Carbohydrate metabolism

Reactions
Propanoyl-CoA => (S)-Methylmalonyl-CoA. ATP + Propanoyl-CoA + HCO3- <=> ADP + Orthophosphate + (S)-Methylmalonyl-CoA (R01859, EC 6.4.1.3). Catalysed by acetyl-CoA/propionyl-CoA/long-chain acyl-CoA carboxylase, biotin carboxylase, biotin carboxyl carrier protein: AH68_01460.
(Z)-But-2-ene-1,2,3-tricarboxylate <=> (2S,3R)-3-Hydroxybutane-1,2,3-tricarboxylate. (2S,3R)-3-Hydroxybutane-1,2,3-tricarboxylate <=> (Z)-But-2-ene-1,2,3-tricarboxylate + H2O (R04425, EC 4.2.1.99). Catalysed by aconitate hydratase A / 2-methylisocitrate dehydratase: acnA (AH68_07160).
2-Oxobutanoate <=> Propanoyl-CoA. 2-Oxobutanoate + CoA <=> Propanoyl-CoA + Formate (R06987, EC 2.3.1.54). Catalysed by formate C-acetyltransferase: AH68_06635.
Enzyme N6-(dihydrolipoyl)lysine => Enzyme N6-(lipoyl)lysine. Enzyme N6-(dihydrolipoyl)lysine + NAD+ <=> Enzyme N6-(lipoyl)lysine + NADH + H+ (R07618, EC 1.8.1.4). Catalysed by dihydrolipoyl dehydrogenase: AH68_06410.
Propanoate <=> Propanoyl phosphate. ATP + Propanoate <=> ADP + Propanoyl phosphate (R01353, EC 2.7.2.1). Catalysed by acetate kinase: AH68_04165.
beta-Alanine <=> 3-Oxopropanoate. beta-Alanine + 2-Oxoglutarate <=> 3-Oxopropanoate + L-Glutamate (R00908, EC 2.6.1.120). Catalysed by beta-alanine---2-oxoglutarate transaminase: AH68_00255.
Acetyl-CoA => Malonyl-CoA. ATP + Acetyl-CoA + HCO3- <=> ADP + Orthophosphate + Malonyl-CoA (R00742, EC 6.4.1.2). Catalysed by acetyl-CoA/propionyl-CoA/long-chain acyl-CoA carboxylase, biotin carboxylase, biotin carboxyl carrier protein: AH68_01460.
